One subsystem of GCF_964249425.1 (pascalaldo/bigg_models_data), a genome-scale metabolic model of an organism or community that the file does not name: 3 reactions and 3 genes.
The model file names no subsystems; reactions are grouped by the subsystem or pathway that their identifiers have in BiGG, VMH, KEGG or MetaCyc, so a group may be only a fragment of its pathway.

1. 2 Methylprop 2 enoyl CoA  2 Methylbut 2 enoyl CoA, EC 4.2.1.17
   Trans-2-Methylbut-2-enoyl-CoA + H2O -> (S)-3-Hydroxy-2-methylbutyryl-CoA  (cytosol)
   Genes: CLOINNGCF_964249425_11295

2. 3 hydroxyacyl CoA dehydrogenase  2 Methylacetoacetyl CoA, EC 1.1.1.178, 1.1.1.35
   (S)-3-Hydroxy-2-methylbutyryl-CoA + NAD+ <-> 2-Methyl-3-acetoacetyl-CoA + H+ + NADH  (cytosol)
   Genes: CLOINNGCF_964249425_03800

3. 2-Methylacetyl-CoA thiolase, EC 2.3.1.16, 2.3.1.9
   2-Methyl-3-acetoacetyl-CoA + CoA -> Acetyl-CoA + Propanoyl-CoA  (cytosol)
   Genes: CLOINNGCF_964249425_11270

Genes: CLOINNGCF_964249425_11295, CLOINNGCF_964249425_03800, CLOINNGCF_964249425_11270

Subsystem: Valine, leucine and isoleucine degradation